GCF_964245125.1 (pascalaldo/bigg_models_data): Carbohydrates and related molecules
Organism: an organism or community that the file does not name
8 reactions and 6 genes.
The model file names no subsystems; reactions are grouped by the subsystem or pathway that their identifiers have in BiGG, VMH, KEGG or MetaCyc, so a group may be only a fragment of its pathway.

1. Beta glucosidase  cellobiose, EC 3.2.1.21, 3.2.1.74
   Cellobiose + H2O → 2 D-Glucose  (extracellular space)
   Genes: CLOINNGCF_964245125_04375 or CLOINNGCF_964245125_05940

2. Beta glucosidase  methyl alpha D glucoside, EC 3.2.1.21
   H2O + Alpha Methyl D glucoside → D-Glucose + Methanol  (extracellular space)
   Genes: CLOINNGCF_964245125_05940

3. Beta glucosidase, EC 3.2.1.21
   H2O + Beta Methylglucoside → D-Glucose + Methanol  (extracellular space)
   Genes: CLOINNGCF_964245125_05940

4. Glyoxalate carboligase, EC 4.1.1.47
   2 Glyoxylate + H+ → 2 Hydroxy 3 oxopropanoate + CO2  (cytosol)

5. 2 hydroxy 3 oxopropionate reductase  NAD, EC 1.1.1.60
   (R)-Glycerate + Nicotinamide adenine dinucleotide ⇌ 2 Hydroxy 3 oxopropanoate + H+ + Nicotinamide adenine dinucleotide - reduced  (cytosol)
   Genes: CLOINNGCF_964245125_18180

6. Inositol catabolic reactions  lumped
   2-Inosose + ATP → ADP + Dihydroxyacetone phosphate + 2 H+ + Malonate semialdehyde  (cytosol)
   Genes: CLOINNGCF_964245125_06035

7. B phosphoglucomutase, EC 5.4.2.6
   Beta D glucose 6 phosphate ⇌ Beta D Glucose 1 phosphate  (cytosol)
   Genes: CLOINNGCF_964245125_10460

8. Salicin 6 phosphate glucohydrolase, EC 3.2.1.86
   H2O + Salicin 6-phosphate → 2 Hydroxymethyl phenol + D-Glucose 6-phosphate  (cytosol)
   Genes: CLOINNGCF_964245125_05940 or CLOINNGCF_964245125_16235 or (CLOINNGCF_964245125_05940 and CLOINNGCF_964245125_16235)